AGORA 1.03 Listeria monocytogenes J0161, FSL R2-499: Purine catabolism
Organism: Listeria monocytogenes J0161, FSL R2-499
8 reactions and 7 genes.

reaction | equation | compartment | EC | gene rule | PMID
5aizc decarboxylase | 5-amino-1-(5-phospho-D-ribosyl)imidazole-4-carboxylate + H+ → 5-amino-1-(5-phospho-D-ribosyl)imidazole + CO2 | cytosol | - | 393130.11.peg.1820 or 393130.11.peg.1821 | -
5-Nucleotidase (IMP) | H2O + IMP → Inosine + phosphate | cytosol | 3.1.3.5, 3.1.3.99 | 393130.11.peg.143 | -
Purine-Nucleoside Phosphorylase (Inosine) | Inosine + phosphate ⇌ Hypoxanthine + alpha-D-Ribose 1-phosphate | cytosol | 2.4.2.1, 2.4.2.15 | 393130.11.peg.1903 or 393130.11.peg.2002 | -
Purine-Nucleoside Phosphorylase (Deoxyinosine) | Deoxyinosine + phosphate ⇌ 2-Deoxy-D-ribose 1-phosphate + Hypoxanthine | cytosol | 2.4.2.1, 2.4.2.4 | 393130.11.peg.1903 or 393130.11.peg.2002 | -
Purine-Nucleoside Phosphorylase (Deoxyadenosine) | 2-deoxyadenosine + phosphate ⇌ 2-Deoxy-D-ribose 1-phosphate + Adenine | cytosol | 2.4.2.1 | 393130.11.peg.1903 or 393130.11.peg.2002 | -
Purine-Nucleoside Phosphorylase (Deoxyguanosine) | Deoxyguanosine + phosphate ⇌ 2-Deoxy-D-ribose 1-phosphate + Guanine | cytosol | 2.4.2.1, 2.4.2.4 | 393130.11.peg.1903 or 393130.11.peg.2002 | -
Purine-Nucleoside Phosphorylase (Guanosine) | Guanosine + phosphate ⇌ Guanine + alpha-D-Ribose 1-phosphate | cytosol | 2.4.2.1, 2.4.2.15 | 393130.11.peg.1903 or 393130.11.peg.2002 | -
xanthine phosphoribosyltransferase | 5-Phospho-alpha-D-ribose 1-diphosphate + Xanthine → Diphosphate + Xanthosine 5-phosphate | cytosol | 2.4.2.22, 2.4.2.8 | 393130.11.peg.228 or 393130.11.peg.1931 | -

Genes: 393130.11.peg.1820, 393130.11.peg.1821, 393130.11.peg.143, 393130.11.peg.1903, 393130.11.peg.2002, 393130.11.peg.228, 393130.11.peg.1931